Glycosylphosphatidylinositol (GPI)-anchor biosynthesis in Yarrowia lipolytica CLIB122
Subsystem of blankName (SysBioChalmers/Yarrowia_Multifactor), a genome-scale metabolic model of Yarrowia lipolytica CLIB122. It holds 16 reactions and 9 genes.

reaction | equation | compartment | EC | gene rule | PMID
acylation of GPI inositol at 2 position, GPI-anchor assembly, step 3 | 6-(alpha-D-glucosaminyl)-1-phosphatidyl-1D-myo-inositol [endoplasmic reticulum] + palmitoyl-CoA [endoplasmic reticulum] + 6.98454 prot_Q6CAW6 [cytoplasm] -> 6-(alpha-D-glucosaminyl)-O-acyl-1-phosphatidyl-1D-myo-inositol [endoplasmic reticulum] + CoA [endoplasmic reticulum] | several | - | YALI0C23793g | -
acylation of GPI inositol at 2 position, GPI-anchor assembly, step 3 (reversible) | 6-(alpha-D-glucosaminyl)-O-acyl-1-phosphatidyl-1D-myo-inositol [endoplasmic reticulum] + CoA [endoplasmic reticulum] + 13.0472 prot_Q6CAW6 [cytoplasm] -> 6-(alpha-D-glucosaminyl)-1-phosphatidyl-1D-myo-inositol [endoplasmic reticulum] + palmitoyl-CoA [endoplasmic reticulum] | several | - | YALI0C23793g | -
GPI-anchor assembly, step 2 (reversible) | H+_p+1 [endoplasmic reticulum] + 6-(alpha-D-glucosaminyl)-1-phosphatidyl-1D-myo-inositol [endoplasmic reticulum] + acetate [endoplasmic reticulum] + 0.256757 prot_Q6C513 [cytoplasm] -> H2O [endoplasmic reticulum] + 6-(N-acetyl-alpha-D-glucosaminyl)-1-phosphatidyl-1D-myo-inositol [endoplasmic reticulum] | several | - | YALI0E21934g | -
GPI-anchor assembly, step 2 | H2O [endoplasmic reticulum] + 6-(N-acetyl-alpha-D-glucosaminyl)-1-phosphatidyl-1D-myo-inositol [endoplasmic reticulum] + 0.342098 prot_Q6C513 [cytoplasm] -> H+_p+1 [endoplasmic reticulum] + 6-(alpha-D-glucosaminyl)-1-phosphatidyl-1D-myo-inositol [endoplasmic reticulum] + acetate [endoplasmic reticulum] | several | - | YALI0E21934g | -
GPI-anchor assembly, step 5 | 6-(alpha-D-glucosaminyl)-O-acyl-1-phosphatidyl-1D-myo-inositol [endoplasmic reticulum] + dolichyl D-mannosyl phosphate_C26H47O9P(C5H8)n [endoplasmic reticulum] + 0.0251947 prot_Q6C5K1 [cytoplasm] + 0.0196434 prot_Q6CGA3 [cytoplasm] -> dolichyl phosphate_C20H37O4P(C5H8)n [endoplasmic reticulum] + 6-O-[alpha-D-mannosyl-(1-4)-alpha-D-glucosaminyl]-O-acyl-1-phosphatidyl-1D-myo-inositol [endoplasmic reticulum] | several | - | YALI0A20922g and YALI0E17391g | -
GPI-anchor assembly, step 5 (reversible) | dolichyl phosphate_C20H37O4P(C5H8)n [endoplasmic reticulum] + 6-O-[alpha-D-mannosyl-(1-4)-alpha-D-glucosaminyl]-O-acyl-1-phosphatidyl-1D-myo-inositol [endoplasmic reticulum] + 0.0251947 prot_Q6C5K1 [cytoplasm] + 0.0196434 prot_Q6CGA3 [cytoplasm] -> 6-(alpha-D-glucosaminyl)-O-acyl-1-phosphatidyl-1D-myo-inositol [endoplasmic reticulum] + dolichyl D-mannosyl phosphate_C26H47O9P(C5H8)n [endoplasmic reticulum] | several | - | YALI0A20922g and YALI0E17391g | -
GPI-anchor assembly, step 7 | dolichyl D-mannosyl phosphate_C26H47O9P(C5H8)n [endoplasmic reticulum] + 6-O-{2-O-[(2-aminoethyl)phosphoryl]-alpha-D-mannosyl-(1-4)-alpha-D-glucosaminyl}-O-acyl-1-phosphatidyl-1D-myo-inositol [endoplasmic reticulum] + 0.0173869 prot_Q6C216 [cytoplasm] -> dolichyl phosphate_C20H37O4P(C5H8)n [endoplasmic reticulum] + 6-O-{alpha-D-mannosyl-(1-6)-2-O-[(2-aminoethyl)phosphoryl]-alpha-D-mannosyl-(1-4)-alpha-D-glucosaminyl}-O-acyl-1-phosphatidyl-1D-myo-inositol [endoplasmic reticulum] | several | - | YALI0F11649g | -
GPI-anchor assembly, step 7 (reversible) | dolichyl phosphate_C20H37O4P(C5H8)n [endoplasmic reticulum] + 6-O-{alpha-D-mannosyl-(1-6)-2-O-[(2-aminoethyl)phosphoryl]-alpha-D-mannosyl-(1-4)-alpha-D-glucosaminyl}-O-acyl-1-phosphatidyl-1D-myo-inositol [endoplasmic reticulum] + 0.0173869 prot_Q6C216 [cytoplasm] -> dolichyl D-mannosyl phosphate_C26H47O9P(C5H8)n [endoplasmic reticulum] + 6-O-{2-O-[(2-aminoethyl)phosphoryl]-alpha-D-mannosyl-(1-4)-alpha-D-glucosaminyl}-O-acyl-1-phosphatidyl-1D-myo-inositol [endoplasmic reticulum] | several | - | YALI0F11649g | -
GPI-anchor assembly, step 8 | dolichyl D-mannosyl phosphate_C26H47O9P(C5H8)n [endoplasmic reticulum] + 6-O-{alpha-D-mannosyl-(1-6)-2-O-[(2-aminoethyl)phosphoryl]-alpha-D-mannosyl-(1-4)-alpha-D-glucosaminyl}-O-acyl-1-phosphatidyl-1D-myo-inositol [endoplasmic reticulum] + 0.0249069 prot_Q6CAB8 [cytoplasm] -> 6-O-{alpha-D-mannosyl-(1-2)-alpha-D-mannosyl-(1-6)-2-O-[(2-aminoethyl)phosphoryl]-alpha-D-mannosyl-(1-4)-alpha-D-glucosaminyl}-O-acyl-1-phosphatidyl-1D-myo-inositol [endoplasmic reticulum] | several | - | YALI0D04202g | -
GPI-anchor assembly, step 8 (reversible) | 6-O-{alpha-D-mannosyl-(1-2)-alpha-D-mannosyl-(1-6)-2-O-[(2-aminoethyl)phosphoryl]-alpha-D-mannosyl-(1-4)-alpha-D-glucosaminyl}-O-acyl-1-phosphatidyl-1D-myo-inositol [endoplasmic reticulum] + 0.0249069 prot_Q6CAB8 [cytoplasm] -> dolichyl D-mannosyl phosphate_C26H47O9P(C5H8)n [endoplasmic reticulum] + 6-O-{alpha-D-mannosyl-(1-6)-2-O-[(2-aminoethyl)phosphoryl]-alpha-D-mannosyl-(1-4)-alpha-D-glucosaminyl}-O-acyl-1-phosphatidyl-1D-myo-inositol [endoplasmic reticulum] | several | - | YALI0D04202g | -
GPI-anchor assembly, step 9 | phosphatidylethanolamine [endoplasmic reticulum] + 6-O-{alpha-D-mannosyl-(1-2)-alpha-D-mannosyl-(1-6)-2-O-[(2-aminoethyl)phosphoryl]-alpha-D-mannosyl-(1-4)-alpha-D-glucosaminyl}-O-acyl-1-phosphatidyl-1D-myo-inositol [endoplasmic reticulum] + 5.34771 prot_Q6C741 [cytoplasm] -> 6-[6-(2-aminoethylphosphoryl)-alpha-mannosyl-(1-6)-2-(2-aminoethylphosphoryl)-alpha-mannosyl-(1-6)-alpha-2-(2-aminoethylphosphoryl)mannosyl-(1-4)-alpha-glucosaminyl]-O-acyl-1-phosphatidyl-1D-myo-inositol [endoplasmic reticulum] + diglyceride [endoplasmic reticulum] | several | - | YALI0E03960g | -
GPI-anchor assembly, step 9 (reversible) | 6-[6-(2-aminoethylphosphoryl)-alpha-mannosyl-(1-6)-2-(2-aminoethylphosphoryl)-alpha-mannosyl-(1-6)-alpha-2-(2-aminoethylphosphoryl)mannosyl-(1-4)-alpha-glucosaminyl]-O-acyl-1-phosphatidyl-1D-myo-inositol [endoplasmic reticulum] + diglyceride [endoplasmic reticulum] + 0.0040015 prot_Q6C741 [cytoplasm] -> phosphatidylethanolamine [endoplasmic reticulum] + 6-O-{alpha-D-mannosyl-(1-2)-alpha-D-mannosyl-(1-6)-2-O-[(2-aminoethyl)phosphoryl]-alpha-D-mannosyl-(1-4)-alpha-D-glucosaminyl}-O-acyl-1-phosphatidyl-1D-myo-inositol [endoplasmic reticulum] | several | - | YALI0E03960g | -
GPI-anchor assembly, step 6 | 6-O-[alpha-D-mannosyl-(1-4)-alpha-D-glucosaminyl]-O-acyl-1-phosphatidyl-1D-myo-inositol [endoplasmic reticulum] + phosphatidylethanolamine [endoplasmic reticulum] + 2.1861 prot_Q6C0Z3 [cytoplasm] -> 6-O-{2-O-[(2-aminoethyl)phosphoryl]-alpha-D-mannosyl-(1-4)-alpha-D-glucosaminyl}-O-acyl-1-phosphatidyl-1D-myo-inositol [endoplasmic reticulum] | several | - | YALI0F20570g | -
GPI-anchor assembly, step 6 (reversible) | 6-O-{2-O-[(2-aminoethyl)phosphoryl]-alpha-D-mannosyl-(1-4)-alpha-D-glucosaminyl}-O-acyl-1-phosphatidyl-1D-myo-inositol [endoplasmic reticulum] + 0.0173177 prot_Q6C0Z3 [cytoplasm] -> 6-O-[alpha-D-mannosyl-(1-4)-alpha-D-glucosaminyl]-O-acyl-1-phosphatidyl-1D-myo-inositol [endoplasmic reticulum] + phosphatidylethanolamine [endoplasmic reticulum] | several | - | YALI0F20570g | -
GPI-anchor assembly, step 9 | phosphatidylethanolamine [endoplasmic reticulum] + 6-O-{alpha-D-mannosyl-(1-2)-alpha-D-mannosyl-(1-6)-2-O-[(2-aminoethyl)phosphoryl]-alpha-D-mannosyl-(1-4)-alpha-D-glucosaminyl}-O-acyl-1-phosphatidyl-1D-myo-inositol [endoplasmic reticulum] + 5.761 prot_Q6C664 [cytoplasm] -> 6-[6-(2-aminoethylphosphoryl)-alpha-mannosyl-(1-6)-2-(2-aminoethylphosphoryl)-alpha-mannosyl-(1-6)-alpha-2-(2-aminoethylphosphoryl)mannosyl-(1-4)-alpha-glucosaminyl]-O-acyl-1-phosphatidyl-1D-myo-inositol [endoplasmic reticulum] + diglyceride [endoplasmic reticulum] | several | - | YALI0E12089g | -
GPI-anchor assembly, step 9 (reversible) | 6-[6-(2-aminoethylphosphoryl)-alpha-mannosyl-(1-6)-2-(2-aminoethylphosphoryl)-alpha-mannosyl-(1-6)-alpha-2-(2-aminoethylphosphoryl)mannosyl-(1-4)-alpha-glucosaminyl]-O-acyl-1-phosphatidyl-1D-myo-inositol [endoplasmic reticulum] + diglyceride [endoplasmic reticulum] + 0.0186429 prot_Q6C664 [cytoplasm] -> phosphatidylethanolamine [endoplasmic reticulum] + 6-O-{alpha-D-mannosyl-(1-2)-alpha-D-mannosyl-(1-6)-2-O-[(2-aminoethyl)phosphoryl]-alpha-D-mannosyl-(1-4)-alpha-D-glucosaminyl}-O-acyl-1-phosphatidyl-1D-myo-inositol [endoplasmic reticulum] | several | - | YALI0E12089g | -